blankName (saracardoso/Metabolic_Models): Sulfur metabolism
Organism: Homo sapiens
8 reactions and 7 genes.

- 3-sulfinoalanine + AKG + H+ → 3-sulfinylpyruvic acid + glutamate in the cytosol. MAR03861 (EC 2.6.1.1), encoded by GOT1.
- 3-sulfinylpyruvic acid + H2O → H+ + pyruvate + sulfite in the cytosol. MAR03851, no gene assigned.
- 3-sulfinylpyruvic acid + H2O → H+ + pyruvate + sulfite in the mitochondria. MAR03866, no gene assigned.
- SAM + THF → 5-methyl-THF + SAH in the cytosol. MAR03915 (EC 2.1.1.8), encoded by HNMT. Closed in the default model.
- H2O + PAP → AMP + Pi in the cytosol. MAR04084 (EC 3.1.3.7), encoded by BPNT2 or BPNT1. PMID 10224133.
- H2O + PAPS → adenylyl sulfate + Pi in the cytosol. MAR04187 (EC 3.1.3.7), encoded by BPNT2 or BPNT1. PMID 10224133.
- dimethylglycine + H+ + SAH → SAM + sarcosine in the cytosol. MAR04701 (EC 1.5.8.4), encoded by SARDH or DMGDH.
- H2O + H2S2O3 → 2 H+ + H2S + sulfate in the cytosol. MAR04840 (EC 1.1.1.50), encoded by AKR1C4. Closed in the default model.

Genes: GOT1, HNMT, BPNT2, BPNT1, SARDH, DMGDH, AKR1C4